One subsystem of SRR9220469.asm1 (Gibbons-Lab/2021_microbiome_course_data), a genome-scale metabolic model of an organism or community that the file does not name: 13 reactions and 11 genes.
The model file names no subsystems; reactions are grouped by the subsystem or pathway that their identifiers have in BiGG, VMH, KEGG or MetaCyc, so a group may be only a fragment of its pathway.

reaction | equation | compartment | EC | gene rule | PMID
Phosphoribosylpyrophosphate synthetase | ATP + Alpha-D-Ribose 5-phosphate ⇌ AMP + H+ + 5-Phospho-alpha-D-ribose 1-diphosphate | cytosol | 2.7.6.1 | k141_1_474 or k141_9_32 | -
ATP phosphoribosyltransferase | ATP + 5-Phospho-alpha-D-ribose 1-diphosphate → Diphosphate + 1-(5-Phosphoribosyl)-ATP | cytosol | 2.4.2.17 | k141_1_455 | -
Phosphoribosyl-ATP pyrophosphatase | H2O + 1-(5-Phosphoribosyl)-ATP → H+ + Diphosphate + 1-(5-Phosphoribosyl)-AMP | cytosol | 3.6.1.31 | k141_15_160 or k141_1_456 or k141_1_462 | -
Phosphoribosyl-AMP cyclohydrolase | H2O + 1-(5-Phosphoribosyl)-AMP → 1-(5-Phosphoribosyl)-5-[(5-phosphoribosylamino)methylideneamino]imidazole-4-carboxamide | cytosol | 3.5.4.19 | k141_15_160 or k141_1_462 | -
1-(5-phosphoribosyl)-5-[(5-phosphoribosylamino)methylideneamino)imidazole-4-carboxamide isomerase | 1-(5-Phosphoribosyl)-5-[(5-phosphoribosylamino)methylideneamino]imidazole-4-carboxamide ⇌ 5-[(5-phospho-1-deoxyribulos-1-ylamino)methylideneamino]-1-(5-phosphoribosyl)imidazole-4-carboxamide | cytosol | 5.3.1.16 | k141_15_155 | -
Imidazole-glycerol-3-phosphate synthase | L-Glutamine + 5-[(5-phospho-1-deoxyribulos-1-ylamino)methylideneamino]-1-(5-phosphoribosyl)imidazole-4-carboxamide → 5-Amino-1-(5-Phospho-D-ribosyl)imidazole-4-carboxamide + D-erythro-1-(Imidazol-4-yl)glycerol 3-phosphate + L-Glutamate + H+ | cytosol | 2.4.2.-, 4.1.3.- | k141_1_463 or (k141_15_156 and k141_1_463) | -
Imidazoleglycerol-phosphate dehydratase | D-erythro-1-(Imidazol-4-yl)glycerol 3-phosphate → H2O + 3-(Imidazol-4-yl)-2-oxopropyl phosphate | cytosol | 4.2.1.19 | k141_15_158 | -
Histidinol-phosphate transaminase | L-Glutamate + 3-(Imidazol-4-yl)-2-oxopropyl phosphate → 2-Oxoglutarate + L-Histidinol phosphate | cytosol | 2.6.1.9 | k141_15_159 | -
Histidinol-phosphatase | H2O + L-Histidinol phosphate → L-Histidinol + Phosphate | cytosol | 3.1.3.15 | k141_15_158 | -
Histidinol dehydrogenase, cytosol | H2O + L-Histidinol + 2 NAD+ → 3 H+ + L-Histidine + 2 NADH | cytosol | 1.1.1.23 | k141_15_160 | -
Histidinol dehydrogenase | H2O + L-Histidinol + 2 NAD+ → 3 H+ + L-Histidine + 2 NADH | cytosol | 1.1.1.23 | k141_15_160 | -
Histidinol dehydrogenase step (Histidinal forming) | L-Histidinol + NAD+ ⇌ H+ + L-histidinal + NADH | cytosol | - | k141_15_160 | -
Histidinol dehydrogenase (histidine forming) | H2O + L-histidinal + NAD+ → 2 H+ + L-Histidine + NADH | cytosol | - | k141_15_160 | -

Genes: k141_1_455, k141_15_160, k141_15_158, k141_15_159, k141_1_463, k141_15_156, k141_1_462, k141_1_456, k141_15_155, k141_1_474, k141_9_32

Subsystem: Histidine metabolism